One subsystem of SRR9206274.asm1 (Gibbons-Lab/2021_microbiome_course_data), a genome-scale metabolic model of an organism or community that the file does not name: 8 reactions and 7 genes.
The model file names no subsystems; reactions are grouped by the subsystem or pathway that their identifiers have in BiGG, VMH, KEGG or MetaCyc, so a group may be only a fragment of its pathway.

1. Acetolactate synthase, EC 2.2.1.6
   H+ + Pyruvate + Thiamine diphosphate -> CO2 + Hydroxy ethyl Thiamin diphosphate  (cytosol)
   Genes: k141_83_69

2. FADH2 dehydrogenase (menaquinone 7 as acceptor)
   Flavin adenine dinucleotide reduced + Menaquinone 7 -> Flavin adenine dinucleotide oxidized + Menaquinol 7  (cytosol)
   Genes: k141_83_48

3. Isocitrate:NADP+ oxidoreductase (decarboxylating)
   Isocitrate + Nicotinamide adenine dinucleotide phosphate <-> H+ + Nicotinamide adenine dinucleotide phosphate - reduced + Oxalosuccinate  (cytosol)
   Genes: k141_131_222

4. Oxalosuccinate carboxy-lyase (2-oxoglutarate-forming)
   H+ + Oxalosuccinate -> 2-Oxoglutarate + CO2  (cytosol)
   Genes: k141_131_222

5. Phosphofructokinase (s7p)
   ATP + Sedoheptulose 7-phosphate -> ADP + Sedoheptulose 1,7-bisphosphate + H+  (cytosol)
   Genes: k141_131_217

6. Pyruvate:menaquinone oxidoreductase
   H2O + Menaquinone 7 + Pyruvate -> Acetate + CO2 + Menaquinol 7  (cytosol)
   Genes: k141_119_42

7. Acetyl-CoA synthetase
   Acetate + ATP + Coenzyme A -> Acetyl-CoA + AMP + Diphosphate  (cytosol)
   Genes: k141_48_46

8. Succinate dehydrogenase dehydrogenase (menaquinone 8 as acceptor)
   Flavin adenine dinucleotide oxidized + 2 H+ + Menaquinone 7 + Succinate -> Flavin adenine dinucleotide reduced + Fumarate + Menaquinol 7  (cytosol)
   Genes: k141_18_72

Subsystem: Energy Production and Conversion